Transport, periplasmatic in Escherichia coli 99 0816 (part 1 of 6)
Subsystem of AGORA2 Escherichia coli 99 0816, a genome-scale metabolic model of Escherichia coli 99 0816, version 2.01. It holds 1142 reactions.

1. 1,5-Diaminopentane diffusion extracellular to periplasm (15DAPtex)
   1,5-Diaminopentane [extracellular space] <=> 1,5-Diaminopentane [periplasm]

2. Lysine/Cadaverine antiporter, periplasmatic (CADVtpp)
   1,5-Diaminopentane [cytosol] + H+ [periplasm] + L-lysine [periplasm] <=> 1,5-Diaminopentane [periplasm] + H+ [cytosol] + L-lysine [cytosol]

3. L-lysine reversible transport via proton symport, periplasmatic (LYSt2rpp)
   H+ [periplasm] + L-lysine [periplasm] <=> H+ [cytosol] + L-lysine [cytosol]

4. L-lysine transport out via proton antiport (cytoplasm to extracellular), periplasmatic (LYSt3pp)
   H+ [periplasm] + L-lysine [cytosol] => H+ [cytosol] + L-lysine [periplasm]

5. L-lysine diffusion extracellular to periplasm (LYS_Ltex)
   L-lysine [extracellular space] <=> L-lysine [periplasm]

6. 1,5-Diaminopentane (cadaverine) export, periplasmatic (15DAPtpp)
   1,5-Diaminopentane [cytosol] => 1,5-Diaminopentane [periplasm]

7. 1-hydroxy S-ibuprofen-glucuronide diffusion extracellular to periplasm (1HIBUPGLU_Stex)
   1-hydroxy S-ibuprofen-glucuronide [extracellular space] <=> 1-hydroxy S-ibuprofen-glucuronide [periplasm]

8. Glucuronate transport in via proton symport (in),1-hydroxy S-ibuprofen-glucuronide, periplasmatic (1HIBUPGLU_St2pp)
   1-hydroxy S-ibuprofen-glucuronide [periplasm] + H+ [periplasm] => 1-hydroxy S-ibuprofen-glucuronide [cytosol] + H+ [cytosol]

9. beta-glucuronidase reaction product export,1-hydroxy S-ibuprofen, periplasmatic (1HIBUP_Stepp)
   1-hydroxy S-ibuprofen [cytosol] => 1-hydroxy S-ibuprofen [periplasm]

10. 1-hydroxy S-ibuprofen diffusion extracellular to periplasm (1HIBUP_Stex)
   1-hydroxy S-ibuprofen [extracellular space] <=> 1-hydroxy S-ibuprofen [periplasm]

11. 1-OH-midazolam-glucuronide diffusion extracellular to periplasm (1HMDGLUCtex)
   1-OH-midazolam-glucuronide [extracellular space] <=> 1-OH-midazolam-glucuronide [periplasm]

12. Glucuronate transport in via proton symport 1-OH-midazolam-glucuronide, periplasmatic (1HMDGLUCt2pp)
   1-OH-midazolam-glucuronide [periplasm] + H+ [periplasm] => 1-OH-midazolam-glucuronide [cytosol] + H+ [cytosol]

13. beta-glucuronidase reaction product export 1-OH-midazolam, periplasmatic (1OHMDZtepp)
   1-OH-midazolam [cytosol] => 1-OH-midazolam [periplasm]

14. 1-OH-midazolam diffusion extracellular to periplasm (1OHMDZtex)
   1-OH-midazolam [extracellular space] <=> 1-OH-midazolam [periplasm]

15. 2-Dehydro-3-deoxy-D-gluconate diffusion extracellular to periplasm (2DDGLCNtex)
   2-Dehydro-3-deoxy-D-gluconate [extracellular space] <=> 2-Dehydro-3-deoxy-D-gluconate [periplasm]

16. 2-dehydro-3-deoxy-D-gluconate transport via proton symport, reversible, periplasmatic (DDGLCNt2rpp)
   2-Dehydro-3-deoxy-D-gluconate [periplasm] + H+ [periplasm] <=> 2-Dehydro-3-deoxy-D-gluconate [cytosol] + H+ [cytosol]

17. 2-Demethylmenaquinone 8 diffusion extracellular to periplasm (2DMMQ8tex)
   2-Demethylmenaquinone 8 [extracellular space] <=> 2-Demethylmenaquinone 8 [periplasm]

18. 2-Demethylmenaquinone 8 uptake via ABC transporter, periplasmatic (2DMMQ8abcpp)
   2-Demethylmenaquinone 8 [periplasm] + ATP [cytosol] + H2O [cytosol] => 2-Demethylmenaquinone 8 [cytosol] + ADP [cytosol] + H+ [cytosol] + phosphate [cytosol]

19. 2-hydroxy-atorvastatin-acyl-glucuronide diffusion extracellular to periplasm (2HATVACIDGLUCtex)
   2-hydroxy-atorvastatin-acyl-glucuronide [extracellular space] <=> 2-hydroxy-atorvastatin-acyl-glucuronide [periplasm]

20. Glucuronate transport in via proton symport 2-hydroxy-atorvastatin-acyl-glucuronide, periplasmatic (2HATVACIDGLUCt2pp)
   2-hydroxy-atorvastatin-acyl-glucuronide [periplasm] + H+ [periplasm] => 2-hydroxy-atorvastatin-acyl-glucuronide [cytosol] + H+ [cytosol]

21. beta-glucuronidase reaction product export 2-hydroxy-atorvastatin-acid / ortho-hydroxy-atorvastatin acid, periplasmatic (2HATVACIDtepp)
   2-hydroxy-atorvastatin-acid / ortho-hydroxy-atorvastatin acid [cytosol] => 2-hydroxy-atorvastatin-acid / ortho-hydroxy-atorvastatin acid [periplasm]

22. 2-hydroxy-atorvastatin-acid / ortho-hydroxy-atorvastatin acid diffusion extracellular to periplasm (2HATVACIDtex)
   2-hydroxy-atorvastatin-acid / ortho-hydroxy-atorvastatin acid [extracellular space] <=> 2-hydroxy-atorvastatin-acid / ortho-hydroxy-atorvastatin acid [periplasm]

23. 2-hydroxy-atorvastatin-lactone-glucuronide diffusion extracellular to periplasm (2HATVLACGLUCtex)
   2-hydroxy-atorvastatin-lactone-glucuronide [extracellular space] <=> 2-hydroxy-atorvastatin-lactone-glucuronide [periplasm]

24. Glucuronate transport in via proton symport 2-hydroxy-atorvastatin-lactone-glucuronide, periplasmatic (2HATVLACGLUCt2pp)
   2-hydroxy-atorvastatin-lactone-glucuronide [periplasm] + H+ [periplasm] => 2-hydroxy-atorvastatin-lactone-glucuronide [cytosol] + H+ [cytosol]

25. beta-glucuronidase reaction product export 2-hydroxy-atorvastatin-lactone / ortho-hydroxy-atorvastatin lactone, periplasmatic (2HATVLACtepp)
   2-hydroxy-atorvastatin-lactone / ortho-hydroxy-atorvastatin lactone [cytosol] => 2-hydroxy-atorvastatin-lactone / ortho-hydroxy-atorvastatin lactone [periplasm]

26. 2-hydroxy-atorvastatin-lactone / ortho-hydroxy-atorvastatin lactone diffusion extracellular to periplasm (2HATVLACtex)
   2-hydroxy-atorvastatin-lactone / ortho-hydroxy-atorvastatin lactone [extracellular space] <=> 2-hydroxy-atorvastatin-lactone / ortho-hydroxy-atorvastatin lactone [periplasm]

27. 2-hydroxy S-ibuprofen-glucuronide diffusion extracellular to periplasm (2HIBUPGLU_Stex)
   2-hydroxy S-ibuprofen-glucuronide [extracellular space] <=> 2-hydroxy S-ibuprofen-glucuronide [periplasm]

28. Glucuronate transport in via proton symport (in),2-hydroxy S-ibuprofen-glucuronide, periplasmatic (2HIBUPGLU_St2pp)
   2-hydroxy S-ibuprofen-glucuronide [periplasm] + H+ [periplasm] => 2-hydroxy S-ibuprofen-glucuronide [cytosol] + H+ [cytosol]

29. beta-glucuronidase reaction product export,2-hydroxy-S-ibuprofen, periplasmatic (2HIBUP_Stepp)
   2-hydroxy-S-ibuprofen [cytosol] => 2-hydroxy-S-ibuprofen [periplasm]

30. 2-hydroxy-S-ibuprofen diffusion extracellular to periplasm (2HIBUP_Stex)
   2-hydroxy-S-ibuprofen [extracellular space] <=> 2-hydroxy-S-ibuprofen [periplasm]

31. 2-Oxobutanoate diffusion extracellular to periplasm (2OBUTtex)
   2-Oxobutanoate [extracellular space] <=> 2-Oxobutanoate [periplasm]

32. 2-Oxobutanoate transport via proton symport, reversible, periplasmatic (2OBUTt2rpp)
   2-Oxobutanoate [periplasm] + H+ [periplasm] <=> 2-Oxobutanoate [cytosol] + H+ [cytosol]

33. 2-Hydroxy Carbamazepine Glucuronide diffusion extracellular to periplasm (2OH_CBZ_GLCtex)
   2-Hydroxy Carbamazepine Glucuronide [extracellular space] <=> 2-Hydroxy Carbamazepine Glucuronide [periplasm]

34. Glucuronate transport in via proton symport 2-Hydroxy Carbamazepine Glucuronide, periplasmatic (2OH_CBZ_GLCt2pp)
   2-Hydroxy Carbamazepine Glucuronide [periplasm] + H+ [periplasm] => 2-Hydroxy Carbamazepine Glucuronide [cytosol] + H+ [cytosol]

35. beta-glucuronidase reaction product export 2-Hydroxycarbamazepine, periplasmatic (2OH_CBZtepp)
   2-Hydroxycarbamazepine [cytosol] => 2-Hydroxycarbamazepine [periplasm]

36. 2-Hydroxycarbamazepine diffusion extracellular to periplasm (2OH_CBZtex)
   2-Hydroxycarbamazepine [extracellular space] <=> 2-Hydroxycarbamazepine [periplasm]

37. 2-Hydroxymetronidazole Glucuronide diffusion extracellular to periplasm (2OH_MTZ_GLCtex)
   2-Hydroxymetronidazole Glucuronide [extracellular space] <=> 2-Hydroxymetronidazole Glucuronide [periplasm]

38. Glucuronate transport in via proton symport 2-Hydroxymetronidazole Glucuronide, periplasmatic (2OH_MTZ_GLCt2pp)
   2-Hydroxymetronidazole Glucuronide [periplasm] + H+ [periplasm] => 2-Hydroxymetronidazole Glucuronide [cytosol] + H+ [cytosol]

39. beta-glucuronidase reaction product export 2-Hydroxymetronidazole, periplasmatic (2OH_MTZtepp)
   2-Hydroxymetronidazole [cytosol] => 2-Hydroxymetronidazole [periplasm]

40. 2-Hydroxymetronidazole diffusion extracellular to periplasm (2OH_MTZtex)
   2-Hydroxymetronidazole [extracellular space] <=> 2-Hydroxymetronidazole [periplasm]

41. L-dopa diffusion extracellular to periplasm (34DHPHEtex)
   L-dopa [extracellular space] <=> L-dopa [periplasm]

42. L-Dopa/Dopamine antiport, periplasmatic (DOPA34DHPHEtpp)
   L-dopa [periplasm] + Dopamine [cytosol] <=> L-dopa [cytosol] + Dopamine [periplasm]

43. Dopamine diffusion extracellular to periplasm (DOPAtex)
   Dopamine [extracellular space] <=> Dopamine [periplasm]

44. 3-hydroxy S-ibuprofen-glucuronide diffusion extracellular to periplasm (3HIBUPGLU_Stex)
   3-hydroxy S-ibuprofen-glucuronide [extracellular space] <=> 3-hydroxy S-ibuprofen-glucuronide [periplasm]

45. Glucuronate transport in via proton symport (in),3-hydroxy S-ibuprofen-glucuronide, periplasmatic (3HIBUPGLU_St2pp)
   3-hydroxy S-ibuprofen-glucuronide [periplasm] + H+ [periplasm] => 3-hydroxy S-ibuprofen-glucuronide [cytosol] + H+ [cytosol]

46. beta-glucuronidase reaction product export,3-hydroxy S-ibuprofen, periplasmatic (3HIBUP_Stepp)
   3-hydroxy S-ibuprofen [cytosol] => 3-hydroxy S-ibuprofen [periplasm]

47. 3-hydroxy S-ibuprofen diffusion extracellular to periplasm (3HIBUP_Stex)
   3-hydroxy S-ibuprofen [extracellular space] <=> 3-hydroxy S-ibuprofen [periplasm]

48. beta-glucuronidase reaction product export 3-methoxy-acetaminophen, periplasmatic (3MEACMPtepp)
   3-methoxy-acetaminophen [cytosol] => 3-methoxy-acetaminophen [periplasm]

49. 3-methoxy-acetaminophen diffusion extracellular to periplasm (3MEACMPtex)
   3-methoxy-acetaminophen [extracellular space] <=> 3-methoxy-acetaminophen [periplasm]

50. 3-Hydroxy Carbamazepine Glucuronide diffusion extracellular to periplasm (3OH_CBZ_GLCtex)
   3-Hydroxy Carbamazepine Glucuronide [extracellular space] <=> 3-Hydroxy Carbamazepine Glucuronide [periplasm]

51. Glucuronate transport in via proton symport 3-Hydroxy Carbamazepine Glucuronide, periplasmatic (3OH_CBZ_GLCt2pp)
   3-Hydroxy Carbamazepine Glucuronide [periplasm] + H+ [periplasm] => 3-Hydroxy Carbamazepine Glucuronide [cytosol] + H+ [cytosol]

52. beta-glucuronidase reaction product export 3-Hydroxycarbamazepine, periplasmatic (3OH_CBZtepp)
   3-Hydroxycarbamazepine [cytosol] => 3-Hydroxycarbamazepine [periplasm]

53. 3-Hydroxycarbamazepine diffusion extracellular to periplasm (3OH_CBZtex)
   3-Hydroxycarbamazepine [extracellular space] <=> 3-Hydroxycarbamazepine [periplasm]

54. 3-Hydroxydesloratadine Glucuronide diffusion extracellular to periplasm (3OH_DLOR_GLCtex)
   3-Hydroxydesloratadine Glucuronide [extracellular space] <=> 3-Hydroxydesloratadine Glucuronide [periplasm]

55. Glucuronate transport in via proton symport 3-Hydroxydesloratadine Glucuronide, periplasmatic (3OH_DLOR_GLCt2pp)
   3-Hydroxydesloratadine Glucuronide [periplasm] + H+ [periplasm] => 3-Hydroxydesloratadine Glucuronide [cytosol] + H+ [cytosol]

56. beta-glucuronidase reaction product export 3-Hydroxydesloratadine, periplasmatic (3OH_DLORtepp)
   3-Hydroxydesloratadine [cytosol] => 3-Hydroxydesloratadine [periplasm]

57. 3-Hydroxydesloratadine diffusion extracellular to periplasm (3OH_DLORtex)
   3-Hydroxydesloratadine [extracellular space] <=> 3-Hydroxydesloratadine [periplasm]

58. 3-Hydroxy N-Desethylamiodarone Glucuronide (3-Hydroxy_MDEA_Glc) (M15) diffusion extracellular to periplasm (3OH_MDEA_GLCtex)
   3-Hydroxy N-Desethylamiodarone Glucuronide (3-Hydroxy_MDEA_Glc) (M15) [extracellular space] <=> 3-Hydroxy N-Desethylamiodarone Glucuronide (3-Hydroxy_MDEA_Glc) (M15) [periplasm]

59. Glucuronate transport in via proton symport 3-Hydroxy N-Desethylamiodarone Glucuronide (3-Hydroxy_MDEA_Glc) (M15), periplasmatic (3OH_MDEA_GLCt2pp)
   3-Hydroxy N-Desethylamiodarone Glucuronide (3-Hydroxy_MDEA_Glc) (M15) [periplasm] + H+ [periplasm] => 3-Hydroxy N-Desethylamiodarone Glucuronide (3-Hydroxy_MDEA_Glc) (M15) [cytosol] + H+ [cytosol]

60. beta-glucuronidase reaction product export 3-Hydroxy N-Desethylamiodarone (3-Hydroxy_MDEA) (M8), periplasmatic (3OH_MDEAtepp)
   3-Hydroxy N-Desethylamiodarone (3-Hydroxy_MDEA) (M8) [cytosol] => 3-Hydroxy N-Desethylamiodarone (3-Hydroxy_MDEA) (M8) [periplasm]

61. 3-Hydroxy N-Desethylamiodarone (3-Hydroxy_MDEA) (M8) diffusion extracellular to periplasm (3OH_MDEAtex)
   3-Hydroxy N-Desethylamiodarone (3-Hydroxy_MDEA) (M8) [extracellular space] <=> 3-Hydroxy N-Desethylamiodarone (3-Hydroxy_MDEA) (M8) [periplasm]

62. 3-Hydroxymorphinan O-Glucuronide diffusion extracellular to periplasm (3OH_MXN_GLCtex)
   3-Hydroxymorphinan O-Glucuronide [extracellular space] <=> 3-Hydroxymorphinan O-Glucuronide [periplasm]

63. Glucuronate transport in via proton symport 3-Hydroxymorphinan O-Glucuronide, periplasmatic (3OH_MXN_GLCt2pp)
   3-Hydroxymorphinan O-Glucuronide [periplasm] + H+ [periplasm] => 3-Hydroxymorphinan O-Glucuronide [cytosol] + H+ [cytosol]

64. beta-glucuronidase reaction product export 3-Hydroxymorphinan, periplasmatic (3OH_MXNtepp)
   3-Hydroxymorphinan [cytosol] => 3-Hydroxymorphinan [periplasm]

65. 3-Hydroxymorphinan diffusion extracellular to periplasm (3OH_MXNtex)
   3-Hydroxymorphinan [extracellular space] <=> 3-Hydroxymorphinan [periplasm]

66. 4-Aminobutanoate diffusion extracellular to periplasm (4ABUTtex)
   4-Aminobutanoate [extracellular space] <=> 4-Aminobutanoate [periplasm]

67. 4-aminobutyrate reversible transport in via proton symport, irreversible, periplasmatic (ABUTt2pp)
   4-Aminobutanoate [periplasm] + H+ [periplasm] => 4-Aminobutanoate [cytosol] + H+ [cytosol]

68. 4-aminobutyrate/glutamate antiport, periplasmatic (GLUABUTt7pp)
   4-Aminobutanoate [cytosol] + L-glutamate [periplasm] <=> 4-Aminobutanoate [periplasm] + L-glutamate [cytosol]

69. 4-Aminobenzoate diffusion extracellular to periplasm (4ABZtex)
   4-Aminobenzoate [extracellular space] <=> 4-Aminobenzoate [periplasm]

70. 4-aminobenzoic acid transport via proton symport, periplasmatic (4ABZt2pp)
   4-Aminobenzoate [periplasm] + H+ [periplasm] => 4-Aminobenzoate [cytosol] + H+ [cytosol]

71. 4-Dehydroxytempol 1-O-Glucuronide diffusion extracellular to periplasm (4DH_TPNO_1GLCtex)
   4-Dehydroxytempol 1-O-Glucuronide [extracellular space] <=> 4-Dehydroxytempol 1-O-Glucuronide [periplasm]

72. Glucuronate transport in via proton symport 4-Dehydroxytempol 1-O-Glucuronide, periplasmatic (4DH_TPNO_1GLCt2pp)
   4-Dehydroxytempol 1-O-Glucuronide [periplasm] + H+ [periplasm] => 4-Dehydroxytempol 1-O-Glucuronide [cytosol] + H+ [cytosol]

73. beta-glucuronidase reaction product export 4-Dehydroxytempol, periplasmatic (4DH_TPNOtepp)
   4-Dehydroxytempol [cytosol] => 4-Dehydroxytempol [periplasm]

74. 4-Dehydroxytempol diffusion extracellular to periplasm (4DH_TPNOtex)
   4-Dehydroxytempol [extracellular space] <=> 4-Dehydroxytempol [periplasm]

75. 4-OH-midazolam-glucuronide diffusion extracellular to periplasm (4HMDGLUCtex)
   4-OH-midazolam-glucuronide [extracellular space] <=> 4-OH-midazolam-glucuronide [periplasm]

76. Glucuronate transport in via proton symport 4-OH-midazolam-glucuronide, periplasmatic (4HMDGLUCt2pp)
   4-OH-midazolam-glucuronide [periplasm] + H+ [periplasm] => 4-OH-midazolam-glucuronide [cytosol] + H+ [cytosol]

77. beta-glucuronidase reaction product export 4-OH-midazolam, periplasmatic (4OHMDZtepp)
   4-OH-midazolam [cytosol] => 4-OH-midazolam [periplasm]

78. 4-OH-midazolam diffusion extracellular to periplasm (4OHMDZtex)
   4-OH-midazolam [extracellular space] <=> 4-OH-midazolam [periplasm]

79. 4-Hydroxydiclofenac Glucuronide diffusion extracellular to periplasm (4OH_DCF_GLCtex)
   4-Hydroxydiclofenac Glucuronide [extracellular space] <=> 4-Hydroxydiclofenac Glucuronide [periplasm]

80. Glucuronate transport in via proton symport 4-Hydroxydiclofenac Glucuronide, periplasmatic (4OH_DCF_GLCt2pp)
   4-Hydroxydiclofenac Glucuronide [periplasm] + H+ [periplasm] => 4-Hydroxydiclofenac Glucuronide [cytosol] + H+ [cytosol]

81. beta-glucuronidase reaction product export 4-Hydroxydiclofenac, periplasmatic (4OH_DCFtepp)
   4-Hydroxydiclofenac [cytosol] => 4-Hydroxydiclofenac [periplasm]

82. 4-Hydroxydiclofenac diffusion extracellular to periplasm (4OH_DCFtex)
   4-Hydroxydiclofenac [extracellular space] <=> 4-Hydroxydiclofenac [periplasm]

83. 4-Hydroxybenzyl Ketoprofen Glucuronide diffusion extracellular to periplasm (4OH_KP_GLCtex)
   4-Hydroxybenzyl Ketoprofen Glucuronide [extracellular space] <=> 4-Hydroxybenzyl Ketoprofen Glucuronide [periplasm]

84. Glucuronate transport in via proton symport 4-Hydroxybenzyl Ketoprofen Glucuronide, periplasmatic (4OH_KP_GLCt2pp)
   4-Hydroxybenzyl Ketoprofen Glucuronide [periplasm] + H+ [periplasm] => 4-Hydroxybenzyl Ketoprofen Glucuronide [cytosol] + H+ [cytosol]

85. beta-glucuronidase reaction product export 4-Hydroxybenzyl Ketoprofen, periplasmatic (4OH_KPtepp)
   4-Hydroxybenzyl Ketoprofen [cytosol] => 4-Hydroxybenzyl Ketoprofen [periplasm]

86. 4-Hydroxybenzyl Ketoprofen diffusion extracellular to periplasm (4OH_KPtex)
   4-Hydroxybenzyl Ketoprofen [extracellular space] <=> 4-Hydroxybenzyl Ketoprofen [periplasm]

87. 4-Hydroxy Levamisole Glucuronide diffusion extracellular to periplasm (4OH_LEVOLE_GLCtex)
   4-Hydroxy Levamisole Glucuronide [extracellular space] <=> 4-Hydroxy Levamisole Glucuronide [periplasm]

88. Glucuronate transport in via proton symport 4-Hydroxy Levamisole Glucuronide, periplasmatic (4OH_LEVOLE_GLCt2pp)
   4-Hydroxy Levamisole Glucuronide [periplasm] + H+ [periplasm] => 4-Hydroxy Levamisole Glucuronide [cytosol] + H+ [cytosol]

89. beta-glucuronidase reaction product export 4-Hydroxy Levamisole (M1), periplasmatic (4OH_LEVOLEtepp)
   4-Hydroxy Levamisole (M1) [cytosol] => 4-Hydroxy Levamisole (M1) [periplasm]

90. 4-Hydroxy Levamisole (M1) diffusion extracellular to periplasm (4OH_LEVOLEtex)
   4-Hydroxy Levamisole (M1) [extracellular space] <=> 4-Hydroxy Levamisole (M1) [periplasm]

91. 4-Hydroxymethamphetamine Glucuronide diffusion extracellular to periplasm (4OH_METH_GLCtex)
   4-Hydroxymethamphetamine Glucuronide [extracellular space] <=> 4-Hydroxymethamphetamine Glucuronide [periplasm]

92. Glucuronate transport in via proton symport 4-Hydroxymethamphetamine Glucuronide, periplasmatic (4OH_METH_GLCt2pp)
   4-Hydroxymethamphetamine Glucuronide [periplasm] + H+ [periplasm] => 4-Hydroxymethamphetamine Glucuronide [cytosol] + H+ [cytosol]

93. beta-glucuronidase reaction product export 4-Hydroxymethamphetamine, periplasmatic (4OH_METHtepp)
   4-Hydroxymethamphetamine [cytosol] => 4-Hydroxymethamphetamine [periplasm]

94. 4-Hydroxymethamphetamine diffusion extracellular to periplasm (4OH_METHtex)
   4-Hydroxymethamphetamine [extracellular space] <=> 4-Hydroxymethamphetamine [periplasm]

95. 4-Hydroxypropranolol Glucuronide diffusion extracellular to periplasm (4OH_PROPL_GLCtex)
   4-Hydroxypropranolol Glucuronide [extracellular space] <=> 4-Hydroxypropranolol Glucuronide [periplasm]

96. Glucuronate transport in via proton symport 4-Hydroxypropranolol Glucuronide, periplasmatic (4OH_PROPL_GLCt2pp)
   4-Hydroxypropranolol Glucuronide [periplasm] + H+ [periplasm] => 4-Hydroxypropranolol Glucuronide [cytosol] + H+ [cytosol]

97. beta-glucuronidase reaction product export 4-Hydroxypropanolol, periplasmatic (4OH_PROPLtepp)
   4-Hydroxypropanolol [cytosol] => 4-Hydroxypropanolol [periplasm]

98. 4-Hydroxypropanolol diffusion extracellular to periplasm (4OH_PROPLtex)
   4-Hydroxypropanolol [extracellular space] <=> 4-Hydroxypropanolol [periplasm]

99. 4-Hydroxy Triazolam Glucuronide diffusion extracellular to periplasm (4OH_TRZ_GLCtex)
   4-Hydroxy Triazolam Glucuronide [extracellular space] <=> 4-Hydroxy Triazolam Glucuronide [periplasm]

100. Glucuronate transport in via proton symport 4-Hydroxy Triazolam Glucuronide, periplasmatic (4OH_TRZ_GLCt2pp)
   4-Hydroxy Triazolam Glucuronide [periplasm] + H+ [periplasm] => 4-Hydroxy Triazolam Glucuronide [cytosol] + H+ [cytosol]

101. beta-glucuronidase reaction product export 4-Hydroxytriazolam, periplasmatic (4OH_TRZtepp)
   4-Hydroxytriazolam [cytosol] => 4-Hydroxytriazolam [periplasm]

102. 4-Hydroxytriazolam diffusion extracellular to periplasm (4OH_TRZtex)
   4-Hydroxytriazolam [extracellular space] <=> 4-Hydroxytriazolam [periplasm]

103. 4-Hydroxyvoriconazole Glucuronide diffusion extracellular to periplasm (4OH_VCZ_GLCtex)
   4-Hydroxyvoriconazole Glucuronide [extracellular space] <=> 4-Hydroxyvoriconazole Glucuronide [periplasm]

104. Glucuronate transport in via proton symport 4-Hydroxyvoriconazole Glucuronide, periplasmatic (4OH_VCZ_GLCt2pp)
   4-Hydroxyvoriconazole Glucuronide [periplasm] + H+ [periplasm] => 4-Hydroxyvoriconazole Glucuronide [cytosol] + H+ [cytosol]

105. beta-glucuronidase reaction product export 4-Hydroxyvoriconazole, periplasmatic (4OH_VCZtepp)
   4-Hydroxyvoriconazole [cytosol] => 4-Hydroxyvoriconazole [periplasm]

106. 4-Hydroxyvoriconazole diffusion extracellular to periplasm (4OH_VCZtex)
   4-Hydroxyvoriconazole [extracellular space] <=> 4-Hydroxyvoriconazole [periplasm]

107. 5-aminosalicylic acid (Mesalamine) diffusion extracellular to periplasm (5ASAtex)
   5-Aminosalicylic Acid (Mesalamine) [extracellular space] <=> 5-Aminosalicylic Acid (Mesalamine) [periplasm]

108. 5-aminosalicylic acid permease, periplasmatic (5ASAppp)
   5-Aminosalicylic Acid (Mesalamine) [periplasm] <=> 5-Aminosalicylic Acid (Mesalamine) [cytosol]

109. 5-Fluorouracil diffusion extracellular to periplasm (5FURAtex)
   5-Fluorouracil [extracellular space] <=> 5-Fluorouracil [periplasm]

110. 5-Fluorouracil transport via Faciliated Diffusion, periplasmatic (5FURAtpp)
   5-Fluorouracil [periplasm] <=> 5-Fluorouracil [cytosol]

111. 5-Methyltetrahydrofolate diffusion extracellular to periplasm (5MTHFtex)
   5-Methyltetrahydrofolate [extracellular space] <=> 5-Methyltetrahydrofolate [periplasm]

112. 5-hydroxy-fluvastatin-glucuronide diffusion extracellular to periplasm (5OHFVSGLUtex)
   5-hydroxy-fluvastatin-glucuronide [extracellular space] <=> 5-hydroxy-fluvastatin-glucuronide [periplasm]

113. Glucuronate transport in via proton symport 5-hydroxy-fluvastatin-glucuronide, periplasmatic (5OHFVSGLUt2pp)
   5-hydroxy-fluvastatin-glucuronide [periplasm] + H+ [periplasm] => 5-hydroxy-fluvastatin-glucuronide [cytosol] + H+ [cytosol]

114. beta-glucuronidase reaction product export 5-hydroxy-fluvastatin, periplasmatic (5OHFVStepp)
   5-hydroxy-fluvastatin [cytosol] => 5-hydroxy-fluvastatin [periplasm]

115. 5-hydroxy-fluvastatin diffusion extracellular to periplasm (5OHFVStex)
   5-hydroxy-fluvastatin [extracellular space] <=> 5-hydroxy-fluvastatin [periplasm]

116. 5-Hydroxy-Sulfapyridine-O-Glucuronide diffusion extracellular to periplasm (5OH_SULFP_GLCtex)
   5-Hydroxy-Sulfapyridine-O-Glucuronide [extracellular space] <=> 5-Hydroxy-Sulfapyridine-O-Glucuronide [periplasm]

117. Glucuronate transport in via proton symport 5-Hydroxy-Sulfapyridine-O-Glucuronide, periplasmatic (5OH_SULFP_GLCt2pp)
   5-Hydroxy-Sulfapyridine-O-Glucuronide [periplasm] + H+ [periplasm] => 5-Hydroxy-Sulfapyridine-O-Glucuronide [cytosol] + H+ [cytosol]

118. beta-glucuronidase reaction product export 5-Hydroxy-Sulfapyridine, periplasmatic (5OH_SULFPtepp)
   5-Hydroxy-Sulfapyridine [cytosol] => 5-Hydroxy-Sulfapyridine [periplasm]

119. 5-Hydroxy-Sulfapyridine diffusion extracellular to periplasm (5OH_SULFPtex)
   5-Hydroxy-Sulfapyridine [extracellular space] <=> 5-Hydroxy-Sulfapyridine [periplasm]

120. 6-beta-OH-gliclazide-glucuronide diffusion extracellular to periplasm (6BHGLZGLCtex)
   6-beta-OH-gliclazide-glucuronide [extracellular space] <=> 6-beta-OH-gliclazide-glucuronide [periplasm]

121. Glucuronate transport in via proton symport 6-beta-OH-gliclazide-glucuronide, periplasmatic (6BHGLZGLCt2pp)
   6-beta-OH-gliclazide-glucuronide [periplasm] + H+ [periplasm] => 6-beta-OH-gliclazide-glucuronide [cytosol] + H+ [cytosol]

122. beta-glucuronidase reaction product export 6-beta-OH-gliclazide, periplasmatic (6BHGLZtepp)
   6-beta-OH-gliclazide [cytosol] => 6-beta-OH-gliclazide [periplasm]

123. 6-beta-OH-gliclazide diffusion extracellular to periplasm (6BHGLZtex)
   6-beta-OH-gliclazide [extracellular space] <=> 6-beta-OH-gliclazide [periplasm]

124. 6-hydroxy-fluvastatin-glucuronide diffusion extracellular to periplasm (6OHFVSGLUtex)
   6-hydroxy-fluvastatin-glucuronide [extracellular space] <=> 6-hydroxy-fluvastatin-glucuronide [periplasm]

125. Glucuronate transport in via proton symport 6-hydroxy-fluvastatin-glucuronide, periplasmatic (6OHFVSGLUt2pp)
   6-hydroxy-fluvastatin-glucuronide [periplasm] + H+ [periplasm] => 6-hydroxy-fluvastatin-glucuronide [cytosol] + H+ [cytosol]

126. beta-glucuronidase reaction product export 6-hydroxy-fluvastatin, periplasmatic (6OHFVStepp)
   6-hydroxy-fluvastatin [cytosol] => 6-hydroxy-fluvastatin [periplasm]

127. 6-hydroxy-fluvastatin diffusion extracellular to periplasm (6OHFVStex)
   6-hydroxy-fluvastatin [extracellular space] <=> 6-hydroxy-fluvastatin [periplasm]

128. 7-Aminoclonazepam diffusion extracellular to periplasm (7A_CZPtex)
   7-Aminoclonazepam [extracellular space] <=> 7-Aminoclonazepam [periplasm]

129. 7-beta-OH-gliclazide-glucuronide diffusion extracellular to periplasm (7BHGLZGLCtex)
   7-beta-OH-gliclazide-glucuronide [extracellular space] <=> 7-beta-OH-gliclazide-glucuronide [periplasm]

130. Glucuronate transport in via proton symport (in),7-beta-OH-gliclazide-glucuronide, periplasmatic (7BHGLZGLCt2pp)
   7-beta-OH-gliclazide-glucuronide [periplasm] + H+ [periplasm] => 7-beta-OH-gliclazide-glucuronide [cytosol] + H+ [cytosol]

131. beta-glucuronidase reaction product export,7-beta-OH-gliclazide, periplasmatic (7BHGLZtepp)
   7-beta-OH-gliclazide [cytosol] => 7-beta-OH-gliclazide [periplasm]

132. 7-beta-OH-gliclazide diffusion extracellular to periplasm (7BHGLZtex)
   7-beta-OH-gliclazide [extracellular space] <=> 7-beta-OH-gliclazide [periplasm]

133. 7-Dehydrochenodeoxycholate diffusion extracellular to periplasm (7DHCDCHOLtex)
   7-Dehydrochenodeoxycholate [extracellular space] <=> 7-Dehydrochenodeoxycholate [periplasm]

134. 3alpha,12alpha-Dihydroxy-7-oxo-5beta-cholanate diffusion extracellular to periplasm (7OCHOLATEtex)
   3alpha,12alpha-Dihydroxy-7-oxo-5beta-cholanate [extracellular space] <=> 3alpha,12alpha-Dihydroxy-7-oxo-5beta-cholanate [periplasm]

135. Bile acid transport, 7-Dehydrocholate, periplasmatic (BIACt4pp)
   3alpha,12alpha-Dihydroxy-7-oxo-5beta-cholanate [periplasm] + H+ [periplasm] <=> 3alpha,12alpha-Dihydroxy-7-oxo-5beta-cholanate [cytosol] + H+ [cytosol]

136. 7-hydroxy-Efavirenz Glucuronide diffusion extracellular to periplasm (7OH_EFV_GLCtex)
   7-hydroxy-Efavirenz Glucuronide [extracellular space] <=> 7-hydroxy-Efavirenz Glucuronide [periplasm]

137. Glucuronate transport in via proton symport 7-hydroxy-Efavirenz Glucuronide, periplasmatic (7OH_EFV_GLCt2pp)
   7-hydroxy-Efavirenz Glucuronide [periplasm] + H+ [periplasm] => 7-hydroxy-Efavirenz Glucuronide [cytosol] + H+ [cytosol]

138. beta-glucuronidase reaction product export 7-hydroxy-Efavirenz, periplasmatic (7OH_EFVtepp)
   7-hydroxy-Efavirenz [cytosol] => 7-hydroxy-Efavirenz [periplasm]

139. 7-hydroxy-Efavirenz diffusion extracellular to periplasm (7OH_EFVtex)
   7-hydroxy-Efavirenz [extracellular space] <=> 7-hydroxy-Efavirenz [periplasm]

140. 8,14-Dihydroxyefavirenz Glucuronide diffusion extracellular to periplasm (814DIOH_EFV_GLCtex)
   8,14-Dihydroxyefavirenz Glucuronide [extracellular space] <=> 8,14-Dihydroxyefavirenz Glucuronide [periplasm]

141. Glucuronate transport in via proton symport 8 14-Dihydroxyefavirenz Glucuronide, periplasmatic (814DIOH_EFV_GLCt2pp)
   8,14-Dihydroxyefavirenz Glucuronide [periplasm] + H+ [periplasm] => 8,14-Dihydroxyefavirenz Glucuronide [cytosol] + H+ [cytosol]

142. beta-glucuronidase reaction product export 8 14-Dihydroxyefavirenz, periplasmatic (814DIOH_EFVtepp)
   8,14-Dihydroxyefavirenz [cytosol] => 8,14-Dihydroxyefavirenz [periplasm]

143. 8,14-Dihydroxyefavirenz diffusion extracellular to periplasm (814DIOH_EFVtex)
   8,14-Dihydroxyefavirenz [extracellular space] <=> 8,14-Dihydroxyefavirenz [periplasm]

144. 8-hydroxy-Efavirenz Glucuronide diffusion extracellular to periplasm (8OH_EFV_GLCtex)
   8-hydroxy-Efavirenz Glucuronide [extracellular space] <=> 8-hydroxy-Efavirenz Glucuronide [periplasm]

145. Glucuronate transport in via proton symport 8-hydroxy-Efavirenz Glucuronide, periplasmatic (8OH_EFV_GLCt2pp)
   8-hydroxy-Efavirenz Glucuronide [periplasm] + H+ [periplasm] => 8-hydroxy-Efavirenz Glucuronide [cytosol] + H+ [cytosol]

146. beta-glucuronidase reaction product export 8-hydroxy-Efavirenz, periplasmatic (8OH_EFVtepp)
   8-hydroxy-Efavirenz [cytosol] => 8-hydroxy-Efavirenz [periplasm]

147. 8-hydroxy-Efavirenz diffusion extracellular to periplasm (8OH_EFVtex)
   8-hydroxy-Efavirenz [extracellular space] <=> 8-hydroxy-Efavirenz [periplasm]

148. N-Acetyl-5-Aminosalicylic Acid permease, periplasmatic (AC5ASAppp)
   N-Acetyl-5-Aminosalicylic Acid [cytosol] <=> N-Acetyl-5-Aminosalicylic Acid [periplasm]

149. N-Acetyl-5-Aminosalicylic Acid diffusion extracellular to periplasm (AC5ASAtex)
   N-Acetyl-5-Aminosalicylic Acid [extracellular space] <=> N-Acetyl-5-Aminosalicylic Acid [periplasm]

150. acetaldehyde diffusion extracellular to periplasm (ACALDtex)
   Acetaldehyde [extracellular space] <=> Acetaldehyde [periplasm]

151. Acetaldehyde Reversible Transport, periplasmatic (ACALDtpp)
   Acetaldehyde [periplasm] <=> Acetaldehyde [cytosol]

152. N-acetyl-D-glucosamine diffusion extracellular to periplasm (ACGAMtex)
   N-acetyl-D-glucosamine [extracellular space] <=> N-acetyl-D-glucosamine [periplasm]

153. N-Acetyl-D-glucosamine transport via PEP:Pyr PTS, periplasmatic (ACGAptspp)
   N-acetyl-D-glucosamine [periplasm] + Phosphoenolpyruvate [cytosol] => N-acetyl-D-glucosamine 6-phosphate(2-) [cytosol] + Pyruvate [cytosol]

154. N-Acetylisoniazid permease, periplasmatic (ACISNZDppp)
   N-Acetylisoniazid [cytosol] <=> N-Acetylisoniazid [periplasm]

155. N-Acetylisoniazid diffusion extracellular to periplasm (ACISNZDtex)
   N-Acetylisoniazid [extracellular space] <=> N-Acetylisoniazid [periplasm]

156. Acetaminophen glucuronide diffusion extracellular to periplasm (ACMPGLUtex)
   Acetaminophen glucuronide [extracellular space] <=> Acetaminophen glucuronide [periplasm]

157. Glucuronate transport in via proton symport Acetaminophen glucuronide, periplasmatic (ACMPGLUt2pp)
   Acetaminophen glucuronide [periplasm] + H+ [periplasm] => Acetaminophen glucuronide [cytosol] + H+ [cytosol]

158. Acetaminophen Glucuronide diffusion extracellular to periplasm (ACMP_GLCtex)
   Acetaminophen Glucuronide [extracellular space] <=> Acetaminophen Glucuronide [periplasm]

159. Glucuronate transport in via proton symport Acetaminophen Glucuronide, periplasmatic (ACMP_GLCt2pp)
   Acetaminophen Glucuronide [periplasm] + H+ [periplasm] => Acetaminophen Glucuronide [cytosol] + H+ [cytosol]

160. beta-glucuronidase reaction product export Acetaminophen, periplasmatic (ACMPtepp)
   acetaminophen/ paracetamol [cytosol] => acetaminophen/ paracetamol [periplasm]

161. acetaminophen/ paracetamol diffusion extracellular to periplasm (ACMPtex)
   acetaminophen/ paracetamol [extracellular space] <=> acetaminophen/ paracetamol [periplasm]

162. Acetyl 4-Aminobenzoylglycine Glucuronide diffusion extracellular to periplasm (AC_AMN_B_GLY_GLCtex)
   Acetyl 4-Aminobenzoylglycine Glucuronide [extracellular space] <=> Acetyl 4-Aminobenzoylglycine Glucuronide [periplasm]

163. Glucuronate transport in via proton symport Acetyl 4-Aminobenzoylglycine Glucuronide, periplasmatic (AC_AMN_B_GLY_GLCt2pp)
   Acetyl 4-Aminobenzoylglycine Glucuronide [periplasm] + H+ [periplasm] => Acetyl 4-Aminobenzoylglycine Glucuronide [cytosol] + H+ [cytosol]

164. beta-glucuronidase reaction product export Acetyl 4-Aminobenzoylglycine, periplasmatic (AC_AMN_B_GLYtepp)
   Acetyl 4-Aminobenzoylglycine [cytosol] => Acetyl 4-Aminobenzoylglycine [periplasm]

165. Acetyl 4-Aminobenzoylglycine diffusion extracellular to periplasm (AC_AMN_B_GLYtex)
   Acetyl 4-Aminobenzoylglycine [extracellular space] <=> Acetyl 4-Aminobenzoylglycine [periplasm]

166. acetate diffusion extracellular to periplasm (ACtex)
   Acetate [extracellular space] <=> Acetate [periplasm]

167. acetate transporter, periplasmatic (ACtrpp)
   Acetate [periplasm] <=> Acetate [cytosol]

168. Adenosine diffusion extracellular to periplasm (ADNtex)
   Adenosine [extracellular space] <=> Adenosine [periplasm]

169. Adenosine Transport Cnt3, periplasmatic (ADNCNT3tcpp)
   Adenosine [periplasm] + H+ [periplasm] <=> Adenosine [cytosol] + H+ [cytosol]

170. Adenosylcobalamin diffusion extracellular to periplasm (ADOCBLtex)
   Adenosylcobalamin [extracellular space] <=> Adenosylcobalamin [periplasm]

171. Adenosylcobalamin transport via ABC system, periplasmatic (ADOCBLabcpp)
   Adenosylcobalamin [periplasm] + ATP [cytosol] + H2O [cytosol] => Adenosylcobalamin [cytosol] + ADP [cytosol] + H+ [cytosol] + phosphate [cytosol]

172. Release of B12 by SIMPle Diffusion, periplasmatic (CBLTDepp)
   Adenosylcobalamin [cytosol] => Adenosylcobalamin [periplasm]

173. 2-Oxoglutarate diffusion extracellular to periplasm (AKGtex)
   2-Oxoglutarate [extracellular space] <=> 2-Oxoglutarate [periplasm]

174. 2-oxoglutarate reversible transport via symport, periplasmatic (AKGt2rpp)
   2-Oxoglutarate [periplasm] + H+ [periplasm] <=> 2-Oxoglutarate [cytosol] + H+ [cytosol]

175. L-alanyl-L-aspartate diffusion extracellular to periplasm (ALAASPtex)
   L-alanyl-L-aspartate [extracellular space] <=> L-alanyl-L-aspartate [periplasm]

176. L-alanyl-L-aspartate transport via ABC system, periplasmatic (ALAASPabcpp)
   L-alanyl-L-aspartate [periplasm] + ATP [cytosol] + H2O [cytosol] => ADP [cytosol] + L-alanyl-L-aspartate [cytosol] + H+ [cytosol] + phosphate [cytosol]